One subsystem of AGORA2 Escherichia coli KTE130, a genome-scale metabolic model of Escherichia coli KTE130, version 2.01: 4 reactions and 7 genes.

reaction | equation | compartment | EC | gene rule | PMID
Diphosphomevalonate Decarboxylase, Cytosol | (R)-5-Diphosphomevalonate + ATP => ADP + CO2 + Isopentenyl diphosphate + phosphate | cytosol | - | WP_000137657.1 | -
Isopentenyl-Diphosphate D-Isomerase | Isopentenyl diphosphate <=> Dimethylallyl diphosphate | cytosol | 5.3.3.2 | A1YG_RS06025 or WP_001192820.1 | -
(2E,6E)-farnesyl-diphosphate diphosphate-lyase(alpha-farnesene-forming) | Farnesyl diphosphate <=> alpha-Farnesene + Diphosphate | cytosol | - | A1YG_RS08815 or WP_001333535.1 | -
Mevalonate Kinase (ATP) Cytosol | ATP + (R)-mevalonate => (R)-5-phosphonatomevalonate(3-) + ADP + H+ | cytosol | - | WP_001219309.1 or A1YG_RS27185 | -

Genes: WP_000137657.1, A1YG_RS08815, WP_001333535.1, A1YG_RS06025, WP_001192820.1, WP_001219309.1, A1YG_RS27185

Subsystem: Squalene and cholesterol synthesis